Pantoea.dispersa_9_model (LanCong07/maize): Sterol Biosynthesis
Organism: Pantoea dispersa
4 reactions.
The model file names no subsystems; reactions are grouped by the subsystem or pathway that their identifiers have in BiGG, VMH, KEGG or MetaCyc, so a group may be only a fragment of its pathway.

reaction | equation | compartment | EC | gene rule | PMID
Hydroxymethylglutaryl CoA reductase | CoA + R Mevalonate + 2 NADP+ <-> 2 H+ + Hydroxymethylglutaryl CoA + 2 NADPH | cytosol | 1.1.1.34 | - | -
Mevalonate kinase  gtp | GTP + R Mevalonate -> R 5 Phosphomevalonate + GDP + H+ | cytosol | 2.7.1.36 | - | -
Phosphomevalonate kinase | R 5 Phosphomevalonate + ATP -> R 5 Diphosphomevalonate + ADP | cytosol | 2.7.4.2 | - | -
Diphosphomevalonate decarboxylase | R 5 Diphosphomevalonate + ATP -> ADP + CO2 + Isopentenyl diphosphate + Phosphate | cytosol | 4.1.1.33 | - | -